One subsystem of 1207470.4 (emmamglass/Bacterial_Pathogens_GENRE_Database), a genome-scale metabolic model of Streptococcus pyogenes M1 476: 3 reactions and 7 genes.
The model file names no subsystems; reactions are grouped by the subsystem or pathway that their identifiers have in BiGG, VMH, KEGG or MetaCyc, so a group may be only a fragment of its pathway.
Gene identifiers with a prefix, such as spy:SPy_0044, appear to be sequence matches in KEGG and can belong to other species.

- 1-Alcohol + NAD <-> RCHO + NADH + H+ in the cytosol. primary_alcohol:NAD+ oxidoreductase (EC 1.1.1.1, 1.1.1.71), encoded by spy:SPy_0044 or spz:M5005_Spy0039 or std:SPPN_10495.
- 2 Acetyl-CoA <-> CoA + Acetoacetyl-CoA in the cytosol. Acetyl-Coa C-Acyltransferase, Putative / 3-Ketoacyl-Coa Thiolase, Putative (EC 2.3.1.9), encoded by spy:SPy_0524 or spy:SPy_0140 or spy:SPy_1637.
- Crotonyl-CoA + H2O <-> (S)-3-Hydroxybutyryl-CoA in the cytosol. Probable Enoyl-Coa Hydratase/Isomerase (EC 4.2.1.-, 4.2.1.17, 4.2.1.55), encoded by dex:HWD60_13890.

Subsystem: Fatty Acid Degradation